One subsystem of 2702.185 (emmamglass/bacterialvaginosis_interactions), a genome-scale metabolic model of Gardnerella vaginalis: 3 reactions and 3 genes.
The model file names no subsystems; reactions are grouped by the subsystem or pathway that their identifiers have in BiGG, VMH, KEGG or MetaCyc, so a group may be only a fragment of its pathway.
Gene identifiers with a prefix, such as gvh:HMPREF9231_0975, appear to be sequence matches in KEGG and can belong to other species.

1. Acetyl-Coa:Phosphate Acetyltransferase, EC 2.3.1.8
   Phosphate + Acetyl-CoA <-> CoA + Acetylphosphate  (cytosol)
   Genes: gvh:HMPREF9231_0975 or gvg:HMPREF0421_20575

2. Acetate Kinase (Ec:2.7.2.1), EC 2.7.2.15
   ATP + Acetate <-> ADP + Acetylphosphate  (cytosol)
   Genes: gvh:HMPREF9231_0976

3. Cysteamine:oxygen oxidoreductase, EC 1.13.11.19
   Cysteamine + O2 <-> H+ + Hypotaurine  (cytosol)

Subsystem: Taurine and hypotaurine metabolism